Pathway: beta-Lactam resistance - Corynebacterium pseudotuberculosis CS_10
KEGG pathway cpsu01501
Organism: Corynebacterium pseudotuberculosis CS_10 (Prokaryotes > Bacteria > Actinomycetota > Corynebacterium)
The steps and any description are KEGG's general ones. This genome's genes are matched to them by orthology.
Class: Human Diseases > Drug resistance: antimicrobial

The beta-lactam antibiotics are the most widely used group of antibiotics, which exert their effect by interfering with the structural crosslinking of peptidoglycans in bacterial cell walls. Over the past decades, a rapid increase in the number of beta-lactam-resistant clinical isolates is observed. Bacterial resistance to beta-lactam antibiotics can be achieved by any of the following strategies: producing inactivating enzymes called beta-lactamases, altering the beta-lactam targets of penicillin-binding proteins (PBPs), reducing transport of beta-lactams into the periplasmic space via changes in porins, and using the mechanisms for exclusion of beta-lactams by way of efflux pumps. Resistance may result from intrinsic properties of organisms, through gene mutations, and through plasmid- and transposon-specified genes.

Interactions and regulation (reference wiring, genes placed by orthology)
* Key: -> activation, -| inhibition, => induced expression, =| repressed expression, --- binding, -+- dissociation, ..> indirect effect, -/- lost interaction, ... state change.
* beta-Lactam antibiotics -| CPTB_01776 [ftsI]
* beta-Lactam antibiotics -> CPTB_00219 [oppA] group (CPTB_00219 [oppA], CPTB_00218 [oppB], CPTB_00217 [oppC], CPTB_00216 [oppF]) (indirect effect)
* CPTB_00219 [oppA] group -> CPTB_01200 [nagZ] (indirect effect)

Genes
* CPTB_01200: Beta-hexosaminidase [K01207; EC 3.2.1.52]
* CPTB_00219: putative peptide ABC transporter peptide-binding protein [K15580]
* CPTB_00218: Dipeptide transport system permease protein DppB [K15581]
* CPTB_00217: ABC-type transporter, permease component [K15582]
* CPTB_00216: putative peptide ABC transporter ATP-binding protein [K10823, K15583]
* CPTB_01776: Cell division protein FtsI [Peptidoglycan synthetase] [K03587; EC 3.4.16.4]
